One subsystem of AGORA2 Streptococcus agalactiae MRI Z1 022, a genome-scale metabolic model of Streptococcus agalactiae MRI Z1 022, version 2.01: 60 reactions and 32 genes.

reaction | equation | compartment | EC | gene rule | PMID
R07384 | CMP + 2 proton + Plasmenylethanolamine ⇌ 1-Alkenyl-2-acylglycerol + CDP-ethanolamine(1-) | cytosol | - | mraY or SAG0140_RS112230 | -
CDP-glycerol polyglycerophosphate glycerophosphotransferase | N-Acetyl-beta-D-mannosaminyl-1,4-N-acetyl-D- glucosaminyldiphosphoundecaprenol + 45 CDPglycerol ⇌ 45 CMP + 45 proton + Prenol-45n teichoic acid | cytosol | - | - | -
D-alanine-polyphosphoribitol ligase | 45 D-alanine + 45 ATP + Prenol-45n teichoic acid → 45 AMP + 45 Water + 45 Diphosphate + Prenol-45n teichoic acid-alanine substituted | cytosol | - | SAG0140_RS117595 and (SAG0140_RS117600 or dltC) and SAG0140_RS117590 and SAG0140_RS117605 | -
Teichoic acid D-alanine substituted export | Peptidoglycan polymer (n-1 subunits) + Prenol-45n teichoic acid-alanine substituted ⇌ glycerol teichoic acid (n=45), linked, D-ala substituted + Undecaprenyl phosphate | cytosol | - | - | -
UDP-N-acetylglucosamine:undecaprenylphosphate N-acetylglucosamine -1-phosphate transferase | UDP-N-acetyl-alpha-D-glucosamine(2-) + Undecaprenyl phosphate → UMP + Undecaprenyl diphospho N-acetyl-glucosamine | cytosol | 2.7.8.33 | SAG0140_RS114400 | -
Minor teichoic acid synthesis (n=30) | Water + 30 UDP-N-acetyl-D-galactosamine(2-) + 30 UDPglucose ⇌ minor teichoic acid (acetylgalactosamine glucose phosphate, n=30) + 30 UDP + 30 UMP | cytosol | - | - | -
phospho-N-acetylmuramoyl-pentapeptide-transferase (gamma-glutamate) | UDP-N-acetylmuramoyl-L-alanyl-gamma-D-glutamyl-L-lysyl-D-alanyl-D-alanine + Undecaprenyl phosphate → Undecaprenyl-diphospho-N-acetylmuramoyl-L-alanyl-gamma-D-glutamyl-L-lysyl-D-alanyl-D-alanine + UMP | cytosol | 2.7.8.13 | mraY or SAG0140_RS112230 | -
UDP-N-acetylglucosamine-N-acetylmuramyl-(pentapeptide)pyrophosphoryl-undecaprenol N-acetylglucosamine transferase | Undecaprenyl-diphospho-N-acetylmuramoyl-L-alanyl-gamma-D-glutamyl-L-lysyl-D-alanyl-D-alanine + UDP-N-acetyl-alpha-D-glucosamine(2-) → proton + Undecaprenyl-diphospho-N-acetylmuramoyl-(N-acetylglucosamine)-L-alanyl-gamma-D-glutamyl-L-lysyl-D-alanyl-D-alanine + UDP | cytosol | 2.4.1.227 | SAG0140_RS113020 or QOR44_RS02635 | -
glutamine synthetase (uaaGgla) | ATP + Ammonium + Undecaprenyl-diphospho-N-acetylmuramoyl-(N-acetylglucosamine)-L-alanyl-gamma-D-glutamyl-L-lysyl-D-alanyl-D-alanine → ADP + proton + hydrogenphosphate + Undecaprenyl-diphospho-N-acetylmuramoyl-(N-acetylglucosamine)-L-alanyl-D-isoglutaminyl-L-lysyl-D-alanyl-D-alanine | cytosol | 6.3.1.2 | SAG0140_RS117725 | -
phospho-N-acetylmuramoyl-pentapeptide-transferase (meso-2,6-diaminopimelate) | Undecaprenyl phosphate + UDP-N-acetylmuramoyl-L-alanyl-D-glutamyl-meso-2,6-diaminopimeloyl-D-alanyl-D-alanine → Undecaprenyl-diphospho-N-acetylmuramoyl-L-alanyl-D-glutamyl-meso-2,6-diaminopimeloyl-D-alanyl-D-alanine + UMP | cytosol | 2.7.8.13 | SAG0140_RS112230 or mraY | -
UDP-N-acetylglucosamine-N-acetylmuramyl-(pentapeptide)pyrophosphoryl-undecaprenol N-acetylglucosamine transferase | UDP-N-acetyl-alpha-D-glucosamine(2-) + Undecaprenyl-diphospho-N-acetylmuramoyl-L-alanyl-D-glutamyl-meso-2,6-diaminopimeloyl-D-alanyl-D-alanine → proton + Undecaprenyl-diphospho-N-acetylmuramoyl-(N-acetylglucosamine)-L-ala-D-glu-meso-2,6-diaminopimeloyl-D-ala-D-ala + UDP | cytosol | 2.4.1.227 | SAG0140_RS113020 or QOR44_RS02635 | -
glutamine synthetase (uaagmda) | ATP + Ammonium + Undecaprenyl-diphospho-N-acetylmuramoyl-(N-acetylglucosamine)-L-ala-D-glu-meso-2,6-diaminopimeloyl-D-ala-D-ala → ADP + proton + hydrogenphosphate + Undecaprenyl-diphospho-N-acetylmuramoyl-(N-acetylglucosamine)-L-alanyl-D-glutaminyl-meso-2,6-diaminopimeloyl-D-alanyl-D-alanine | cytosol | 6.3.1.2 | SAG0140_RS117725 | -
Peptidoglycan subunit synthesis | Peptidoglycan polymer (n-1 subunits) + proton + Undecaprenyl-diphospho-N-acetylmuramoyl-(N-acetylglucosamine)-L-ala-D-glu-meso-2,6-diaminopimeloyl-D-ala-D-ala → Peptidoglycan polymer (n subunits) + Carbon dioxide + Undecaprenyl diphosphate | cytosol | - | SAG0140_RS114195 or SAG0140_RS114850 | -
undecaprenyl-diphosphatase | Water + Undecaprenyl diphosphate → proton + hydrogenphosphate + Undecaprenyl phosphate | cytosol | 3.6.1.27 | SAG0140_RS114390 or WP_000905327.1 | -
Teichoic acid glucose substituted export | Peptidoglycan polymer (n-1 subunits) + Prenol-45n teichoic acid-glucose substituted ⇌ glycerol teichoic acid (n=45), linked, glucose substituted + Undecaprenyl phosphate | cytosol | - | - | -
Teichoic acid unsubstituted export | Peptidoglycan polymer (n-1 subunits) + Prenol-45n teichoic acid ⇌ glycerol teichoic acid (n=45), linked, unsubstituted + Undecaprenyl phosphate | cytosol | - | - | -
Polyglycerol-phosphate alpha-glucosyltransferase | Prenol-45n teichoic acid + 45 UDPglucose ⇌ 45 proton + Prenol-45n teichoic acid-glucose substituted + 45 UDP | cytosol | - | - | -
Ethanolamine ammonia-lyase | Ethanolamine → Acetaldehyde + Ammonium | cytosol | 4.3.1.7 | SAG0140_RS114925 or WP_017648136.1 | -
glucosamine-1-phosphate N-acetyltransferase | Acetyl-CoA + D-Glucosamine 1-phosphate → N-Acetyl-D-glucosamine 1-phosphate + Coenzyme A + proton | cytosol | 2.3.1.157 | 1154864.3.904_5_4.peg | -
glutamine synthetase (uaaAgld) | ATP + Ammonium + Undecaprenyl-diphospho-N-acetylmuramoyl-(N-acetylglucosamine)-L-alanyl-D-glutamyl-L-lysyl-D-alanyl-D-alanine → ADP + proton + hydrogenphosphate + Undecaprenyl-diphospho-N-acetylmuramoyl-(N-acetylglucosamine)-L-alanyl-D-glutaminyl-L-lysyl-D-alanyl-D-alanine | cytosol | 6.3.1.2 | SAG0140_RS117725 | -
Hexadecanoyl(palmitoyl)-glycerol-3-phosphate O-acyltransferase | Glycerol 3-phosphate + fa6coa,Iso-C16:0 CoA Isohexadecanoyl-CoA ⇌ 1-hexadecanoyl-sn-glycerol 3-phosphate + Coenzyme A | cytosol | - | WP_001021323.1 or (SAG0140_RS115095 and SAG0140_RS116940) | -
isoheptadecanoyl-UDP-glucosyltransferase (monoglucosyl) | 1,2-Diisoheptadecanoyl-sn-glycerol + UDPglucose ⇌ proton + Monoglucosyl-1,2 diisoheptadecanoylglycerol + UDP | cytosol | - | - | -
isoheptadecanoyl-UDP-glucosyltransferase (diglucosyl) | Monoglucosyl-1,2 diisoheptadecanoylglycerol + UDPglucose ⇌ Diglucosyl-1,2 diisoheptadecanoylglycerol + proton + UDP | cytosol | - | - | -
isoheptadecanoyl-lipoteichoic acid synthesis (n=24), linked, unsubstituted | 24 CDPglycerol + Diglucosyl-1,2 diisoheptadecanoylglycerol ⇌ 24 CMP + 24 proton + Isoheptadecanoyllipoteichoic acid (n=24), linked, unsubstituted | cytosol | 2.7.8.12 | - | -
Isoheptadecanoyl-lipoteichoic acid synthesis n=24 linked glucose substituted | Isoheptadecanoyllipoteichoic acid (n=24), linked, unsubstituted + 24 UDPglucose ⇌ 24 proton + Isoheptadecanoyllipoteichoic acid (n=24), linked, glucose substituted + 24 UDP | cytosol | - | - | -
Isoheptadecanoyl-lipoteichoic acid synthesis n=24 unlinked D-alanine substituted | 24 D-alanine + 24 ATP + Isoheptadecanoyllipoteichoic acid (n=24), linked, unsubstituted → 24 AMP + 24 Water + Isoheptadecanoyllipoteichoic acid (n=24), linked, D-alanine substituted + 24 Diphosphate | cytosol | - | SAG0140_RS117605 | -
isoheptadecanoyl-lipoteichoic acid synthesis (n=24), linked, N-acetylglucosamine substituted | Isoheptadecanoyllipoteichoic acid (n=24), linked, unsubstituted + 24 UDP-N-acetyl-alpha-D-glucosamine(2-) ⇌ 24 proton + Isoheptadecanoyllipoteichoic acid (n=24), linked, N-acetyl-D-glucosamine + 24 UDP | cytosol | 2.7.8.- | SAG0140_RS114400 | -
phosphoglucosamine mutase | D-Glucosamine 1-phosphate ⇌ D-Glucosamine 6-phosphate | cytosol | 5.4.2.10 | 1154864.3.109_3.peg | -
Stearoyl-glycerol-3-phosphate O-acyltransferase | Glycerol 3-phosphate + Stearoyl-CoA (n-C18:0CoA) → 1-octadecanoyl-sn-glycerol 3-phosphate + Coenzyme A | cytosol | - | WP_001021323.1 or (SAG0140_RS116940 and SAG0140_RS115095) | -
Stearoyl-UDP-glucosyltransferase monoglucosyl | 1,2-Diacyl-sn-glycerol (dioctadecanoyl, n-C18:0) + UDPglucose → proton + Monoglucosyl-1,2 distearoylglycerol + UDP | cytosol | - | - | -
Stearoyl-UDP-glucosyltransferase diglucosyl | Monoglucosyl-1,2 distearoylglycerol + UDPglucose → Diglucosyl-1,2 distearoylglycerol + proton + UDP | cytosol | - | - | -
stearoyl-lipoteichoic acid synthesis (n=24), linked, unsubstituted | 24 CDPglycerol + Diglucosyl-1,2 distearoylglycerol ⇌ 24 CMP + 24 proton + Stearoyllipoteichoic acid (n=24), linked, unsubstituted | cytosol | 2.7.8.12 | - | -
Stearoyl-lipoteichoic acsd synthesis n=24 linked glucose substituted | Stearoyllipoteichoic acid (n=24), linked, unsubstituted + 24 UDPglucose ⇌ 24 proton + Stearoyllipoteichoic acid (n=24), linked, glucose substituted + 24 UDP | cytosol | - | - | -
Stearoyl-lipoteichoic acid synthesis n=24 unlinked D-alanine substituted | 24 D-alanine + 24 ATP + Stearoyllipoteichoic acid (n=24), linked, unsubstituted → 24 AMP + 24 Water + 24 Diphosphate + Stearoyllipoteichoic acid (n=24), linked, D-alanine substituted | cytosol | - | SAG0140_RS117605 | -
stearoyl-lipoteichoic acid synthesis (n=24), linked, N-acetylglucosamine substituted | Stearoyllipoteichoic acid (n=24), linked, unsubstituted + 24 UDP-N-acetyl-alpha-D-glucosamine(2-) ⇌ 24 proton + Stearoyllipoteichoic acid (n=24), linked, N-acetyl-D-glucosamine + 24 UDP | cytosol | 2.7.8.- | SAG0140_RS114400 | -
Tetradecanoyl-CoA(myristoyl)-glycerol-3-phosphate O-acyltransferase | Glycerol 3-phosphate + Tetradecanoyl-CoA (n-C14:0CoA) ⇌ 1-tetradecanoyl-sn-glycerol 3-phosphate + Coenzyme A | cytosol | - | WP_001021323.1 or (SAG0140_RS116940 and SAG0140_RS115095) | -
DTDP-4-Dehydrorhamnose 3, 5-Epimerase | dTDP-4-dehydro-6-deoxy-alpha-D-glucose(2-) → dTDP-4-dehydro-6-deoxy-L-mannose(2-) | cytosol | 5.1.3.13 | WP_000139165.1 or SAG0140_RS116680 | -
anteisoheptadecanoyl-lipoteichoic acid synthesis (n=24), linked, unsubstituted | 24 CDPglycerol + Diglucosyl-1,2 dianteisoheptadecanoylglycerol ⇌ Anteisoheptadecanoyllipoteichoic acid (n=24), linked, unsubstituted + 24 CMP + 24 proton | cytosol | 2.7.8.12 | - | -
Anteisoheptadecanoyl-lipoteichoic acid synthesis n=24 linked glucose substituted | Anteisoheptadecanoyllipoteichoic acid (n=24), linked, unsubstituted + 24 UDPglucose ⇌ Anteisoheptadecanoyllipoteichoic acid (n=24), linked, glucose substituted + 24 proton + 24 UDP | cytosol | - | - | -
Anteisoheptadecanoyl-lipoteichoic acid synthesis n=24 unlinked D-alanine substituted | Anteisoheptadecanoyllipoteichoic acid (n=24), linked, unsubstituted + 24 D-alanine + 24 ATP → Anteisoheptadecanoyllipoteichoic acid (n=24), linked, D-alanine substituted + 24 AMP + 24 Water + 24 Diphosphate | cytosol | - | SAG0140_RS117605 | -
anteisoheptadecanoyl-lipoteichoic acid synthesis (n=24), linked, N-acetylglucosamine substituted | Anteisoheptadecanoyllipoteichoic acid (n=24), linked, unsubstituted + 24 UDP-N-acetyl-alpha-D-glucosamine(2-) ⇌ Anteisoheptadecanoyllipoteichoic acid (n=24), linked, N-acetyl-D-glucosamine + 24 proton + 24 UDP | cytosol | 2.7.8.- | SAG0140_RS114400 | -
Myristoyl-lipoteichoic acid synthesis n=24 unlinked D-alanine substituted | 24 D-alanine + 24 ATP + Myristoyllipoteichoic acid (n=24), linked, unsubstituted → 24 AMP + 24 Water + Myristoyllipoteichoic acid (n=24), linked, D-alanine substituted + 24 Diphosphate | cytosol | - | SAG0140_RS117605 | -
Palmitoyl-lipoteichoic acid synthesis n=24 unlinked D-alanine substituted | 24 D-alanine + 24 ATP + Palmitoyllipoteichoic acid (n=24), linked, unsubstituted → 24 AMP + 24 Water + Palmitoyllipoteichoic acid (n=24), linked, D-alanine substituted + 24 Diphosphate | cytosol | - | SAG0140_RS117605 | -
Anteisopentadecanoyl-lipoteichoic acid synthesis n=24 unlinked D-alanine substituted | Anteisopentadecanoyllipoteichoic acid (n=24), linked, unsubstituted + 24 D-alanine + 24 ATP → Anteisopentadecanoyllipoteichoic acid (n=24), linked, D-alanine substituted + 24 AMP + 24 Water + 24 Diphosphate | cytosol | - | SAG0140_RS117605 | -
Isotetradecanoyl-lipoteichoic acid synthesis n=24 unlinked D-alanine substituted | 24 D-alanine + 24 ATP + Isotetradecanoyllipoteichoic acid (n=24), linked, unsubstituted → 24 AMP + 24 Water + Isotetradecanoyllipoteichoic acid (n=24), linked, D-alanine substituted + 24 Diphosphate | cytosol | - | SAG0140_RS117605 | -
Isopentadecanoyl-lipoteichoic acid synthesis n=24 unlinked D-alanine substituted | 24 D-alanine + 24 ATP + Isopentadecanoyllipoteichoic acid (n=24), linked, unsubstituted → 24 AMP + 24 Water + Isopentadecanoyllipoteichoic acid (n=24), linked, D-alanine substituted + 24 Diphosphate | cytosol | - | SAG0140_RS117605 | -
Isohexadecanoyl-lipoteichoic acid synthesis n=24 unlinked D-alanine substituted | 24 D-alanine + 24 ATP + Isohexadecanoyllipoteichoic acid (n=24), linked, unsubstituted → 24 AMP + 24 Water + Isohexadecanoyllipoteichoic acid (n=24), linked, D-alanine substituted + 24 Diphosphate | cytosol | - | SAG0140_RS117605 | -
myristoyl-lipoteichoic acid synthesis (n=24), linked, N-acetylglucosamine substituted | Myristoyllipoteichoic acid (n=24), linked, unsubstituted + 24 UDP-N-acetyl-alpha-D-glucosamine(2-) ⇌ 24 proton + Myristoyllipoteichoic acid (n=24), linked, N-acetyl-D-glucosamine + 24 UDP | cytosol | 2.7.8.- | SAG0140_RS114400 | -
palmitoyl-lipoteichoic acid synthesis (n=24), linked, N-acetylglucosamine substituted | Palmitoyllipoteichoic acid (n=24), linked, unsubstituted + 24 UDP-N-acetyl-alpha-D-glucosamine(2-) ⇌ 24 proton + Palmitoyllipoteichoic acid (n=24), linked, N-acetyl-D-glucosamine + 24 UDP | cytosol | 2.7.8.- | SAG0140_RS114400 | -
anteisopentadecanoyl-lipoteichoic acid synthesis (n=24), linked, N-acetylglucosamine substituted | Anteisopentadecanoyllipoteichoic acid (n=24), linked, unsubstituted + 24 UDP-N-acetyl-alpha-D-glucosamine(2-) ⇌ Anteisopentadecanoyllipoteichoic acid (n=24), linked, N-acetyl-D-glucosamine + 24 proton + 24 UDP | cytosol | 2.7.8.- | SAG0140_RS114400 | -
isotetradecanoyl-lipoteichoic acid synthesis (n=24), linked, N-acetylglucosamine substituted | Isotetradecanoyllipoteichoic acid (n=24), linked, unsubstituted + 24 UDP-N-acetyl-alpha-D-glucosamine(2-) ⇌ 24 proton + Isotetradecanoyllipoteichoic acid (n=24), linked, N-acetyl-D-glucosamine + 24 UDP | cytosol | 2.7.8.- | SAG0140_RS114400 | -
isopentadecanoyl-lipoteichoic acid synthesis (n=24), linked, N-acetylglucosamine substituted | Isopentadecanoyllipoteichoic acid (n=24), linked, unsubstituted + 24 UDP-N-acetyl-alpha-D-glucosamine(2-) ⇌ 24 proton + Isopentadecanoyllipoteichoic acid (n=24), linked, N-acetyl-D-glucosamine + 24 UDP | cytosol | 2.7.8.- | SAG0140_RS114400 | -
isohexadecanoyl-lipoteichoic acid synthesis (n=24), linked, N-acetylglucosamine substituted | Isohexadecanoyllipoteichoic acid (n=24), linked, unsubstituted + 24 UDP-N-acetyl-alpha-D-glucosamine(2-) ⇌ 24 proton + Isohexadecanoyllipoteichoic acid (n=24), linked, N-acetyl-D-glucosamine + 24 UDP | cytosol | 2.7.8.- | SAG0140_RS114400 | -
UDP-N-acetylenolpyruvoylglucosamine reductase | proton + Nicotinamide adenine dinucleotide phosphate - reduced + UDP-N-acetyl-3-O-(1-carboxyvinyl)-D-glucosamine → Nicotinamide adenine dinucleotide phosphate + UDP-N-acetylmuramate | cytosol | 1.1.1.158 | murB or SAG0140_RS119705 | -
UDP-N-acetylmuramoyl-L-alanine synthetase | L-alanine + ATP + UDP-N-acetylmuramate → ADP + proton + hydrogenphosphate + UDP-N-acetylmuramoyl-L-alanine | cytosol | 6.3.2.8 | SAG0140_RS118395 | -
UDP-N-acetylmuramoyl-L-alanyl-D-glutamate synthetase | ATP + D-Glutamate + UDP-N-acetylmuramoyl-L-alanine → ADP + proton + hydrogenphosphate + UDP-N-acetylmuramoyl-L-alanyl-D-glutamate | cytosol | 6.3.2.9 | murD or SAG0140_RS113015 | -
UDP-N-acetylmuramoyl-L-alanyl-D-glutamate:L-lysine ligase | ATP + L-lysine + UDP-N-acetylmuramoyl-L-alanyl-D-glutamate ⇌ ADP + proton + hydrogenphosphate + UDP-N-acetylmuramoyl-L-alanyl-alpha-D-glutamyl-L-lysine | cytosol | - | QOR44_RS02240 or SAG0140_RS115350 | -
UDP-N-acetylmuramoyl-L-alanyl-D-glutamyl-meso-2,6-diaminopimelate synthetase | meso-2,6-Diaminoheptanedioate + ATP + UDP-N-acetylmuramoyl-L-alanyl-D-glutamate → ADP + proton + hydrogenphosphate + UDP-N-acetylmuramoyl-L-alanyl-D-gamma-glutamyl-meso-2,6-diaminopimelate | cytosol | 6.3.2.13 | - | -
UDP-N-acetylmuramoyl-L-alanyl-D-glutamyl-meso-2,6-diaminopimeloyl-D-alanyl-D-alanine synthetase | D-Alanyl-D-alanine + ATP + UDP-N-acetylmuramoyl-L-alanyl-D-gamma-glutamyl-meso-2,6-diaminopimelate → ADP + proton + hydrogenphosphate + UDP-N-acetylmuramoyl-L-alanyl-D-glutamyl-meso-2,6-diaminopimeloyl-D-alanyl-D-alanine | cytosol | 6.3.2.15 | - | -
Undecaprenyl diphosphate synthase | Farnesyl diphosphate + 8 Isopentenyl diphosphate → 8 Diphosphate + Undecaprenyl diphosphate | cytosol | 2.5.1.31 | SAG0140_RS117185 | -

Subsystem: Cell wall biosynthesis